Fatty acid biosynthesis in Corynebacterium kroppenstedtii
Subsystem of 2828363.26 (emmamglass/ProbioticsAndWomensHealth), a genome-scale metabolic model of Corynebacterium kroppenstedtii. It holds 9 reactions and 9 genes.
The model file names no subsystems; reactions are grouped by the subsystem or pathway that their identifiers have in BiGG, VMH, KEGG or MetaCyc, so a group may be only a fragment of its pathway.
Gene identifiers with a prefix, such as ckp:ckrop_0819, appear to be sequence matches in KEGG and can belong to other species.

1. (3R)-3-Hydroxypalmitoyl-[acyl-carrier-protein]:NADP+ oxidoreductase, EC 1.1.1.100, 2.3.1.85, 2.3.1.86
   R-3-hydroxypalmitoyl-acyl-carrierprotein- + NADP + 2 H+ ⇌ 3-oxohexadecanoyl-acp + NADPH  (cytosol)
   Genes: ckp:ckrop_0819 or ckp:ckrop_1720

2. 3-Oxo-Dodecanoyl-[Acyl-Carrier Protein] Reductase, EC 1.1.1.100, 2.3.1.85, 2.3.1.86
   D-3-Hydroxydodecanoyl-[acp] + NADP ⇌ 3-oxododecanoyl-acp + NADPH  (cytosol)
   Genes: ckp:ckrop_0819 or ckp:ckrop_1720

3. (3R)-3-Hydroxydecanoyl-[acyl-carrier-protein]:NADP+ oxidoreductase, EC 1.1.1.100, 2.3.1.85, 2.3.1.86
   (R)-3-Hydroxydecanoyl-[acyl-carrier protein] + NADP ⇌ 3-oxodecanoyl-acp + NADPH + H+  (cytosol)
   Genes: ckp:ckrop_0819 or ckp:ckrop_1720

4. (3R)-3-Hydroxybutanoyl-[acyl-carrier protein]:NADP+ oxidoreductase, EC 1.1.1.100, 2.3.1.85, 2.3.1.86
   (R)-3-Hydroxybutanoyl-[acyl-carrier protein] + NADP ⇌ Acetoacetyl-ACP + NADPH  (cytosol)
   Genes: ckp:ckrop_0819 or ckp:ckrop_1720

5. 3-Oxo-Meristoyl-[Acyl-Carrier Protein] Reductase, EC 1.1.1.100, 2.3.1.85, 2.3.1.86
   HMA + NADP ⇌ 3-oxotetradecanoyl-acp + NADPH  (cytosol)
   Genes: ckp:ckrop_0819 or ckp:ckrop_1720

6. (3R)-3-Hydroxyoctanoyl-[acyl-carrier-protein]:NADP+ oxidoreductase, EC 1.1.1.100, 2.3.1.85, 2.3.1.86
   (R)-3-Hydroxyoctanoyl-[acyl-carrier protein] + NADP ⇌ 3-oxooctanoyl-acp + NADPH + H+  (cytosol)
   Genes: ckp:ckrop_0819 or ckp:ckrop_1720

7. 3-Hydroxyhexanoyl-[Acyl-Carrier Protein] Reductase, EC 1.1.1.100, 2.3.1.85, 2.3.1.86
   D-3-Hydroxyhexanoyl-[acp] + NADP ⇌ 3-Oxohexanoyl-[acp] + NADPH  (cytosol)
   Genes: ckp:ckrop_0819 or ckp:ckrop_1720

8. Acyl-Coenzyme A Ligase, EC 6.2.1.3
   Palmitate + ATP + CoA → PPi + AMP + H+ + Palmitoyl-CoA  (cytosol)
   Genes: ckp:ckrop_1928 or fri:FraEuI1c_5064 or bmd:BMD_2434 or pcay:FRD00_02415 or ckp:ckrop_1328

9. ACCOACr, EC 6.4.1.2
   ATP + Acetyl-CoA + H2CO3 → ADP + Phosphate + H+ + Malonyl-CoA  (cytosol)
   Genes: lfr:LC40_0226 or ckp:ckrop_1542

Genes: ckp:ckrop_0819, ckp:ckrop_1720, ckp:ckrop_1928, fri:FraEuI1c_5064, bmd:BMD_2434, pcay:FRD00_02415, ckp:ckrop_1328, lfr:LC40_0226, ckp:ckrop_1542